Lactobacillus salivarius strain KLF007 (Tjmoutinho/Lactobacillus): Naphthalene degradation
Organism: Ligilactobacillus salivarius
7 reactions and 3 genes.
The model file names no subsystems; reactions are grouped by the subsystem or pathway that their identifiers have in BiGG, VMH, KEGG or MetaCyc, so a group may be only a fragment of its pathway.

1. rxn04723, EC 1.2.1.-
   H2O + NAD + 3-Methylsalicylaldehyde <=> NADH + 2 H+ + 3-Methylsalicylate  (cytosol)
   Genes: 1624__SBML_DOT[SBML_DOT__peg_._149

2. (2-naphthyl)methanol:NAD+ oxidoreductase, EC 1.1.1.1
   NAD + (2-Naphthyl)methanol <=> NADH + H+ + 2-Naphthaldehyde  (cytosol)
   Genes: 1624__SBML_DOT[SBML_DOT__peg_._1804 or 1624__SBML_DOT[SBML_DOT__peg_._2203

3. rxn04737, EC 1.2.1.-
   H2O + NAD + 2-Naphthaldehyde <=> NADH + 2 H+ + 2-Naphthoic acid  (cytosol)
   Genes: 1624__SBML_DOT[SBML_DOT__peg_._149

4. salicylaldehyde:NAD+ oxidoreductase, EC 1.2.1.-, 1.2.1.65
   H2O + NAD + Salicylaldehyde <=> NADH + 2 H+ + SALC  (cytosol)
   Genes: 1624__SBML_DOT[SBML_DOT__peg_._149

5. 1-hydroxymethylnaphthalene:NAD+ oxidoreductase, EC 1.1.1.1
   NAD + 1-Naphthalenemethanol <=> NADH + H+ + 1-Naphthaldehyde  (cytosol)
   Genes: 1624__SBML_DOT[SBML_DOT__peg_._1804 or 1624__SBML_DOT[SBML_DOT__peg_._2203

6. rxn04727, EC 1.2.1.-
   H2O + NAD + 1-Naphthaldehyde <=> NADH + 2 H+ + 1-Naphthoic acid  (cytosol)
   Genes: 1624__SBML_DOT[SBML_DOT__peg_._149

7. rxn04744, EC 1.2.1.-
   H2O + NAD + 4-Hydroxymethylsalicylaldehyde <=> NADH + 2 H+ + 4-Hydroxymethylsalicylate  (cytosol)
   Genes: 1624__SBML_DOT[SBML_DOT__peg_._149

Genes: 1624__SBML_DOT[SBML_DOT__peg_._149, 1624__SBML_DOT[SBML_DOT__peg_._1804, 1624__SBML_DOT[SBML_DOT__peg_._2203